ecModel_batch (SysBioChalmers/EnzymeConstrained_humanModels): Artificial reactions
Organism: Homo sapiens
9 reactions.

1. HMR_9725
   NADP+ [cytosol] + NADPH [nucleus] → NADP+ [nucleus] + NADPH [cytosol]

2. vitaminA
   11-cis-retinol [cytosol] + 18-hydroxy-all-trans-retinoate [cytosol] + 18-hydroxy-all-trans-retinoate [endoplasmic reticulum] + 4-hydroxyvitamin A1 [cytosol] + 4-hydroxyvitamin A1 [endoplasmic reticulum] + 4-OH-13-cis-retinal [cytosol] + 4-OH-13-cis-retinal [endoplasmic reticulum] + 4-OH-retinal [cytosol] + 4-OH-retinal [endoplasmic reticulum] + 4-oxo-13-cis-retinoate [endoplasmic reticulum] + 4-oxo-9-cis-retinal [cytosol] + 4-oxo-9-cis-retinal [endoplasmic reticulum] + 4-oxo-9-cis-retinoyl-beta-glucuronide [cytosol] + 4-oxo-9-cis-retinoyl-beta-glucuronide [endoplasmic reticulum] + 4-oxo-all-trans-retinoate [cytosol] + 4-oxo-all-trans-retinoate [endoplasmic reticulum] + 4-oxoretinol [cytosol] + 5,8-epoxy-13-cis-retinoate [cytosol] + 9-cis-retinol [cytosol] + N-retinylidene-N-retinylethanolamine [cytosol] → vitamin A derivatives [cytosol]

3. cofactors_vitamins
   N6-(lipoyl)lysine [cytosol] + biotin [cytosol] + CoA [cytosol] + cobamide-coenzyme [mitochondria] + cytochrome-C [mitochondria] + FADH2 [cytosol] + L-carnitine [cytosol] + NADH [cytosol] + NADPH [cytosol] + riboflavin [cytosol] + tetrahydrobiopterin [cytosol] + THF [cytosol] + ubiquinol [mitochondria] + 0.1 vitamin A derivatives [cytosol] + 0.1 vitamin D derivatives [cytosol] + 0.1 vitamin E derivatives [cytosol] → cofactors and vitamins [cytosol]

4. biomass_components
   alanine [cytosol] + arginine [cytosol] + asparagine [cytosol] + aspartate [cytosol] + cholesterol [cytosol] + cholesterol-ester pool [endoplasmic reticulum] + CL pool [cytosol] + cysteine [cytosol] + DNA [nucleus] + DNA-5-methylcytosine [nucleus] + glutamate [cytosol] + glutamine [cytosol] + glycine [cytosol] + histidine [cytosol] + isoleucine [cytosol] + leucine [cytosol] + lipid droplet [cytosol] + lysine [cytosol] + methionine [cytosol] + phenylalanine [cytosol] + phosphatidate-LD-TAG pool [cytosol] + PI pool [cytosol] + proline [cytosol] + RNA [cytosol] + serine [cytosol] + SM pool [cytosol] + threonine [cytosol] + tryptophan [cytosol] + tyrosine [cytosol] + valine [cytosol] + glycogen [cytosol] + cofactors and vitamins [cytosol] → biomass [cytosol]

5. vitaminD
   24-oxo-1alpha,23,25-trihydroxyvitamin D3 [cytosol] + 24-oxo-1alpha,23,25-trihydroxyvitamin D3 [mitochondria] + 25-hydroxyvitamin D3-26,23-lactone [cytosol] + 25-hydroxyvitamin D3-26,23-lactone [mitochondria] → vitamin D derivatives [cytosol]

6. vitaminE
   3-carboxy-alpha-chromanol + gamma-CEHC-glucuronide → vitamin E derivatives  (cytosol)

7. HMR_10017
   ATP + 0.1914 margaric acid + 0.1001 myristic acid + 0.0825 oleate + 1.0027 palmitate + 0.3868 pentadecylic acid + sn-glycerol-3-phosphate + 0.2365 stearate → AMP + PPi + phosphatidate  (cytosol)

8. biomass_HepG2
   150 ATP [cytosol] + 0.04 cholesterol [cytosol] + 0.09 DNA [nucleus] + 150 H2O [cytosol] + 0.11 RNA [cytosol] + 0.02 glycogen [cytosol] + 0.05 fatty acid pool [cytosol] + 0.01 heparan sulfate [cytosol] + 0.557 metabolite pool [cytosol] + 0.12 phosphatidyl pool [cytosol] + 4.71 protein pool [cytosol] → 150 ADP [cytosol] + 150 Pi [cytosol] + biomass [cytosol]

9. (reversible) (HMR_9725_REV)
   NADP+ [nucleus] + NADPH [cytosol] → NADP+ [cytosol] + NADPH [nucleus]